Pathway: Microbial metabolism in diverse environments - Paenibacillus sp. 32O-W (part 2 of 2)
KEGG pathway pow01120
Organism: Paenibacillus sp. 32O-W (Prokaryotes > Bacteria > Bacilli > Paenibacillus)
The steps and any description are KEGG's general ones. This genome's genes are matched to them by orthology.

[Further reactions]
- Glycolate <=> Glyoxylate. Glycolate + Acceptor <=> Glyoxylate + Reduced acceptor (R00476, EC 1.1.99.14). Catalysed by glycolate dehydrogenase FAD-linked subunit: IJ21_31370; glycolate dehydrogenase iron-sulfur subunit: IJ21_31360.
- Glycolate <=> Glyoxylate. Glycolate + NAD+ <=> Glyoxylate + NADH + H+ (R00717, EC 1.1.1.29). Catalysed by glycerate dehydrogenase: IJ21_15900.
- Pyruvate <=> Phosphoenolpyruvate. ATP + Pyruvate <=> ADP + Phosphoenolpyruvate (R00200, EC 2.7.1.40). Catalysed by pyruvate kinase: IJ21_14950.
- Pyruvate <=> Acetyl-CoA. Pyruvate + CoA + NAD+ <=> Acetyl-CoA + CO2 + NADH + H+ (R00209, EC 1.2.1.104). Catalysed by pyruvate dehydrogenase E1 component subunit alpha: IJ21_25780; pyruvate dehydrogenase E1 component subunit beta: IJ21_25790; dihydrolipoyl dehydrogenase: IJ21_25810, IJ21_29910; pyruvate dehydrogenase E2 component (dihydrolipoyllysine-residue acetyltransferase): IJ21_25800.
- Pyruvate <=> Acetyl-CoA. Acetyl-CoA + Formate <=> CoA + Pyruvate (R00212, EC 2.3.1.54). Catalysed by formate C-acetyltransferase: IJ21_27280.
- Succinate semialdehyde <=> Succinate. Succinate semialdehyde + NAD+ + H2O <=> Succinate + NADH + H+ (R00713, EC 1.2.1.16). Catalysed by succinate-semialdehyde dehydrogenase / glutarate-semialdehyde dehydrogenase: IJ21_10210.
- Succinate semialdehyde <=> Succinate. Succinate semialdehyde + NADP+ + H2O <=> Succinate + NADPH + H+ (R00714, EC 1.2.1.16, 1.2.1.79). Catalysed by succinate-semialdehyde dehydrogenase / glutarate-semialdehyde dehydrogenase: IJ21_10210.
- (S)-3-Hydroxybutanoyl-CoA <=> Acetoacetyl-CoA. (S)-3-Hydroxybutanoyl-CoA + NADP+ <=> Acetoacetyl-CoA + NADPH + H+ (R01976, EC 1.1.1.157). Catalysed by 3-hydroxybutyryl-CoA dehydrogenase: IJ21_24160.
- L-Glutamate <=> L-Glutamine. 2 L-Glutamate + NADP+ <=> L-Glutamine + 2-Oxoglutarate + NADPH + H+ (R00114, EC 1.4.1.13). Catalysed by glutamate synthase (NADPH) large chain: IJ21_43620; glutamate synthase (NADPH) small chain: IJ21_25850.
- L-Glutamate <=> 2-Oxoglutarate. L-Glutamate + NAD+ + H2O <=> 2-Oxoglutarate + Ammonia + NADH + H+ (R00243, EC 1.4.1.2). Catalysed by glutamate dehydrogenase: IJ21_02290, IJ21_23410.
- 2-Oxoglutarate <=> Succinyl-CoA. 2-Oxoglutarate + CoA + NAD+ <=> Succinyl-CoA + CO2 + NADH + H+ (R08549, EC 1.2.1.105). Catalysed by 2-oxoglutarate dehydrogenase E1 component: IJ21_29580; dihydrolipoyl dehydrogenase: IJ21_25810, IJ21_29910; 2-oxoglutarate dehydrogenase E2 component (dihydrolipoamide succinyltransferase): IJ21_29570.
- L-Glutamate <=> L-Glutamyl-tRNA(Glu). tRNA(Glu) + L-Glutamate + ATP <=> L-Glutamyl-tRNA(Glu) + Diphosphate + AMP (R05578, EC 6.1.1.17). Catalysed by glutamyl-tRNA synthetase: IJ21_22770.
- L-Glutamyl-tRNA(Glu) <=> (S)-4-Amino-5-oxopentanoate. L-Glutamyl-tRNA(Glu) + NADPH + H+ <=> (S)-4-Amino-5-oxopentanoate + tRNA(Glu) + NADP+ (R04109, EC 1.2.1.70). Catalysed by glutamyl-tRNA reductase: IJ21_15690.
- (S)-4-Amino-5-oxopentanoate <=> 5-Aminolevulinate. 5-Aminolevulinate <=> (S)-4-Amino-5-oxopentanoate (R02272, EC 5.4.3.8). Catalysed by glutamate-1-semialdehyde 2,1-aminomutase: IJ21_15730, IJ21_46680.
- 5-Aminolevulinate <=> Porphobilinogen. 2 5-Aminolevulinate <=> Porphobilinogen + 2 H2O (R00036, EC 4.2.1.24). Catalysed by porphobilinogen synthase: IJ21_15720.
- Porphobilinogen <=> Hydroxymethylbilane. 4 Porphobilinogen + H2O <=> Hydroxymethylbilane + 4 Ammonia (R00084, EC 2.5.1.61). Catalysed by hydroxymethylbilane synthase: IJ21_15700.
- Hydroxymethylbilane <=> Uroporphyrinogen III. Hydroxymethylbilane <=> Uroporphyrinogen III + H2O (R03165, EC 4.2.1.75). Catalysed by uroporphyrinogen-III synthase: IJ21_31640; uroporphyrinogen III methyltransferase / synthase: IJ21_15710.
- Uroporphyrinogen III <=> Precorrin 2. 2 S-Adenosyl-L-methionine + Uroporphyrinogen III <=> 2 S-Adenosyl-L-homocysteine + Precorrin 2 (R03194, EC 2.1.1.107). Catalysed by uroporphyrinogen III methyltransferase / synthase: IJ21_15710.
- 3-Phospho-D-glycerate <=> 3-Phosphonooxypyruvate. 3-Phospho-D-glycerate + NAD+ <=> 3-Phosphonooxypyruvate + NADH + H+ (R01513, EC 1.1.1.95). Catalysed by D-3-phosphoglycerate dehydrogenase / 2-oxoglutarate reductase: IJ21_23320.
- Glycerone phosphate <=> Methylglyoxal. Glycerone phosphate <=> Methylglyoxal + Orthophosphate (R01016, EC 4.2.3.3). Catalysed by methylglyoxal synthase: IJ21_10820, IJ21_24010.
- D-Ribose 5-phosphate <=> 5-Phospho-alpha-D-ribose 1-diphosphate. ATP + D-Ribose 5-phosphate <=> AMP + 5-Phospho-alpha-D-ribose 1-diphosphate (R01049, EC 2.7.6.1). Catalysed by ribose-phosphate pyrophosphokinase: IJ21_01730, IJ21_08880.
- L-Serine <=> O-Acetyl-L-serine. L-Serine + Acetyl-CoA <=> O-Acetyl-L-serine + CoA (R00586, EC 2.3.1.30). Catalysed by serine O-acetyltransferase: IJ21_07240.
- Hydrogen sulfide + O-Acetyl-L-serine <=> Acetate + L-Cysteine. O-Acetyl-L-serine + Hydrogen sulfide <=> L-Cysteine + Acetate (R00897, EC 2.5.1.47). Catalysed by cysteine synthase: IJ21_02840, IJ21_39600.
- L-Serine <=> 5,10-Methylenetetrahydromethanopterin. L-Serine + 5,6,7,8-Tetrahydromethanopterin <=> 5,10-Methylenetetrahydromethanopterin + Glycine + H2O (R09099, EC 2.1.2.1). Catalysed by glycine hydroxymethyltransferase: IJ21_05810.
- 2-Phospho-D-glycerate <=> 3-Phospho-D-glycerate (R01518, EC 5.4.2.11, 5.4.2.12). Catalysed by 2,3-bisphosphoglycerate-dependent phosphoglycerate mutase: IJ21_35530; 2,3-bisphosphoglycerate-independent phosphoglycerate mutase: IJ21_01580.
- alpha-D-Glucose 6-phosphate <=> beta-D-Fructose 6-phosphate (R02740, EC 5.3.1.9). Catalysed by glucose-6-phosphate isomerase: IJ21_41260.
- 4-Hydroxybenzoate <=> Phenol. 4-Hydroxybenzoate <=> Phenol + CO2 (R01238, EC 4.1.1.61). Catalysed by flavin prenyltransferase: IJ21_23680.
- 2,3-Dihydroxytoluene <=> 2-Hydroxy-6-keto-2,4-heptadienoate. 2,3-Dihydroxytoluene + Oxygen <=> 2-Hydroxy-6-keto-2,4-heptadienoate (R04089, EC 1.13.11.2). Catalysed by catechol 2,3-dioxygenase: IJ21_29610.
- Methylamine <=> N-Methyl-L-glutamate. Methylamine + L-Glutamate <=> Ammonia + N-Methyl-L-glutamate (R01586, EC 2.1.1.21). Catalysed by methylamine---glutamate N-methyltransferase subunit C: IJ21_17170.
- D-Gluconic acid <=> 6-Phospho-D-gluconate. ATP + D-Gluconic acid <=> ADP + 6-Phospho-D-gluconate (R01737, EC 2.7.1.12). Catalysed by gluconokinase: IJ21_20210.
- D-Gluconic acid <=> 2-Keto-D-gluconic acid. D-Gluconic acid + NADP+ <=> 2-Keto-D-gluconic acid + NADPH + H+ (R01739, EC 1.1.1.215). Catalysed by glyoxylate/hydroxypyruvate/2-ketogluconate reductase: IJ21_45200.
- 2-Dehydro-3-deoxy-D-gluconate <=> (4S)-4,6-Dihydroxy-2,5-dioxohexanoate. 2-Dehydro-3-deoxy-D-gluconate + NAD+ <=> (4S)-4,6-Dihydroxy-2,5-dioxohexanoate + NADH + H+ (R01542, EC 1.1.1.127). Catalysed by 2-dehydro-3-deoxy-D-gluconate 5-dehydrogenase: IJ21_12760.
- L-Aspartate 4-semialdehyde <=> (2S,4S)-4-Hydroxy-2,3,4,5-tetrahydrodipicolinate. L-Aspartate 4-semialdehyde + Pyruvate <=> (2S,4S)-4-Hydroxy-2,3,4,5-tetrahydrodipicolinate + H2O (R10147, EC 4.3.3.7). Catalysed by 4-hydroxy-tetrahydrodipicolinate synthase: IJ21_22100, IJ21_27020.
- Ectoine <=> 5-Hydroxyectoine. Ectoine + 2-Oxoglutarate + Oxygen <=> 5-Hydroxyectoine + Succinate + CO2 (R08050, EC 1.14.11.55). Catalysed by ectoine hydroxylase: IJ21_09520.
- 3-Hydroxypimeloyl-CoA <=> 3-Oxopimeloyl-CoA. 3-Hydroxypimeloyl-CoA + NAD+ <=> 3-Oxopimeloyl-CoA + NADH + H+ (R05305, EC 1.1.1.35). Catalysed by 3-hydroxyacyl-CoA dehydrogenase: IJ21_47180.
- 3-Oxopimeloyl-CoA <=> Glutaryl-CoA. 3-Oxopimeloyl-CoA + CoA <=> Glutaryl-CoA + Acetyl-CoA (R05586, EC 2.3.1.16). Catalysed by acetyl-CoA acyltransferase: IJ21_47170.
- Ammonia <=> L-Glutamine. ATP + L-Glutamate + Ammonia <=> ADP + Orthophosphate + L-Glutamine (R00253, EC 6.3.1.2). Catalysed by glutamine synthetase: IJ21_14160, IJ21_25300.
- Acrylic acid <=> Acrylamide. Acrylic acid + Ammonia <=> Acrylamide + H2O (R05551, EC 3.5.1.4). Catalysed by amidase: IJ21_32270, IJ21_43070.
- 3'-Phosphoadenylyl sulfate <=> Adenylyl sulfate. 3'-Phosphoadenylyl sulfate + H2O <=> Adenylyl sulfate + Orthophosphate (R00508, EC 3.1.3.7). Catalysed by bifunctional oligoribonuclease and PAP phosphatase NrnA: IJ21_21980.
- O-Succinyl-L-homoserine + Hydrogen sulfide <=> L-Homocysteine + Succinate (R01288, EC 2.5.1.48). Catalysed by cystathionine gamma-synthase: IJ21_13990.
- Thiosulfate <=> Sulfite. Thiosulfate + Cyanide ion <=> Sulfite + Thiocyanate (R01931, EC 2.8.1.1). Catalysed by thiosulfate/3-mercaptopyruvate sulfurtransferase: IJ21_02450.
- Parapyruvate <=> Pyruvate. Parapyruvate <=> 2 Pyruvate (R00008, EC 4.1.3.17). Catalysed by 4-hydroxy-4-methyl-2-oxoglutarate aldolase: IJ21_28040.
- D-Glucose 1-phosphate <=> UDP-glucose. UTP + D-Glucose 1-phosphate <=> Diphosphate + UDP-glucose (R00289, EC 2.7.7.9). Catalysed by UTP--glucose-1-phosphate uridylyltransferase: IJ21_12530, IJ21_43560, IJ21_47010.
- UDP-glucose <=> UDP-glucuronate. UDP-glucose + H2O + 2 NAD+ <=> UDP-glucuronate + 2 NADH + 2 H+ (R00286, EC 1.1.1.22). Catalysed by UDPglucose 6-dehydrogenase: IJ21_12540, IJ21_43430.
- 4-Carboxy-4-hydroxy-2-oxoadipate <=> Pyruvate + Oxaloacetate. 4-Carboxy-4-hydroxy-2-oxoadipate <=> Oxaloacetate + Pyruvate (R00350, EC 4.1.3.17). Catalysed by 4-hydroxy-4-methyl-2-oxoglutarate aldolase: IJ21_28040.
- Ethanol <=> Acetaldehyde. Ethanol + NADP+ <=> Acetaldehyde + NADPH + H+ (R00746, EC 1.1.1.2). Catalysed by alcohol dehydrogenase (NADP+): IJ21_30870.
- Ethanol <=> Acetaldehyde. Ethanol + NAD+ <=> Acetaldehyde + NADH + H+ (R00754, EC 1.1.1.1). Catalysed by acetaldehyde dehydrogenase / alcohol dehydrogenase: IJ21_27270.
- D-Fructose 1-phosphate <=> Glycerone phosphate. D-Fructose 1-phosphate <=> Glycerone phosphate + D-Glyceraldehyde (R02568, EC 4.1.2.13). Catalysed by fructose-bisphosphate aldolase, class II: IJ21_02090.
- alpha-D-Glucose <=> beta-D-Glucose (R01602, EC 5.1.3.3). Catalysed by aldose 1-epimerase: IJ21_30720.
- beta-D-Glucose <=> D-Glucono-1,5-lactone. beta-D-Glucose + NAD+ <=> D-Glucono-1,5-lactone + NADH + H+ (R01520, EC 1.1.1.47). Catalysed by glucose 1-dehydrogenase: IJ21_12140, IJ21_13280.
- beta-D-Glucose <=> D-Glucono-1,5-lactone. beta-D-Glucose + NADP+ <=> D-Glucono-1,5-lactone + NADPH + H+ (R01521, EC 1.1.1.47). Catalysed by glucose 1-dehydrogenase: IJ21_12140, IJ21_13280.
- beta-D-Glucose <=> beta-D-Glucose 6-phosphate. ATP + beta-D-Glucose <=> ADP + beta-D-Glucose 6-phosphate (R01600, EC 2.7.1.2). Catalysed by glucokinase: IJ21_01390, IJ21_01700, IJ21_09270, IJ21_10580, IJ21_16940.
- alpha-D-Glucose <=> alpha-D-Glucose 6-phosphate. ATP + alpha-D-Glucose <=> ADP + alpha-D-Glucose 6-phosphate (R01786, EC 2.7.1.2). Catalysed by glucokinase: IJ21_01390, IJ21_01700, IJ21_09270, IJ21_10580, IJ21_16940.
- D-Glucose 1-phosphate <=> alpha-D-Glucose 6-phosphate (R00959, EC 5.4.2.2). Catalysed by phosphoglucomutase: IJ21_06310; phosphomannomutase / phosphoglucomutase: IJ21_24820.
- Butanal <=> Butanoyl-CoA. Butanal + CoA + NAD+ <=> Butanoyl-CoA + NADH + H+ (R01172, EC 1.2.1.10). Catalysed by acetaldehyde dehydrogenase / alcohol dehydrogenase: IJ21_27270.
- myo-Inositol <=> 2,4,6/3,5-Pentahydroxycyclohexanone. myo-Inositol + NAD+ <=> 2,4,6/3,5-Pentahydroxycyclohexanone + NADH + H+ (R01183, EC 1.1.1.18). Catalysed by myo-inositol 2-dehydrogenase / D-chiro-inositol 1-dehydrogenase: IJ21_22530, IJ21_27580.
- 2,4,6/3,5-Pentahydroxycyclohexanone <=> 3D-3,5/4-Trihydroxycyclohexane-1,2-dione. 2,4,6/3,5-Pentahydroxycyclohexanone <=> 3D-3,5/4-Trihydroxycyclohexane-1,2-dione + H2O (R02782, EC 4.2.1.44). Catalysed by inosose dehydratase: IJ21_00960, IJ21_22520, IJ21_32420, IJ21_33100, IJ21_33370.
- 3D-3,5/4-Trihydroxycyclohexane-1,2-dione <=> 5-Deoxy-D-glucuronate. 3D-3,5/4-Trihydroxycyclohexane-1,2-dione + H2O <=> 5-Deoxy-D-glucuronate (R08603, EC 3.7.1.22). Catalysed by 3D-(3,5/4)-trihydroxycyclohexane-1,2-dione acylhydrolase (decyclizing): IJ21_22510.
- 5-Deoxy-D-glucuronate <=> 2-Deoxy-5-keto-D-gluconic acid (R08503, EC 5.3.1.30). Catalysed by 5-deoxy-glucuronate isomerase: IJ21_22540.
- 2-Deoxy-5-keto-D-gluconic acid <=> 2-Deoxy-5-keto-D-gluconic acid 6-phosphate. 2-Deoxy-5-keto-D-gluconic acid + ATP <=> 2-Deoxy-5-keto-D-gluconic acid 6-phosphate + ADP (R05661, EC 2.7.1.92). Catalysed by 5-dehydro-2-deoxygluconokinase: IJ21_22550.
- D-Glucuronate <=> D-Fructuronate (R01482, EC 5.3.1.12). Catalysed by glucuronate isomerase: IJ21_04890.
- L-Homoserine <=> O-Phospho-L-homoserine. ATP + L-Homoserine <=> ADP + O-Phospho-L-homoserine (R01771, EC 2.7.1.39). Catalysed by homoserine kinase: IJ21_16070; homoserine kinase type II: IJ21_09010.
- O-Phospho-L-homoserine <=> L-Threonine. O-Phospho-L-homoserine + H2O <=> L-Threonine + Orthophosphate (R01466, EC 4.2.3.1). Catalysed by threonine synthase: IJ21_16060.
- L-Homoserine <=> L-Aspartate 4-semialdehyde. L-Homoserine + NAD+ <=> L-Aspartate 4-semialdehyde + NADH + H+ (R01773, EC 1.1.1.3). Catalysed by homoserine dehydrogenase: IJ21_16050.
- L-Homoserine <=> L-Aspartate 4-semialdehyde. L-Homoserine + NADP+ <=> L-Aspartate 4-semialdehyde + NADPH + H+ (R01775, EC 1.1.1.3). Catalysed by homoserine dehydrogenase: IJ21_16050.
- L-Homoserine <=> O-Succinyl-L-homoserine. Succinyl-CoA + L-Homoserine <=> CoA + O-Succinyl-L-homoserine (R01777, EC 2.3.1.46). Catalysed by homoserine O-succinyltransferase/O-acetyltransferase: IJ21_13980.
- L-Rhamnose <=> L-Rhamnulose (R02437, EC 5.3.1.14). Catalysed by L-rhamnose isomerase / sugar isomerase: IJ21_30500.
- L-Rhamnulose <=> L-Rhamnulose 1-phosphate. ATP + L-Rhamnulose <=> ADP + L-Rhamnulose 1-phosphate (R03014, EC 2.7.1.5). Catalysed by rhamnulokinase: IJ21_30490.
- 4-Hydroxyphenylacetate <=> 3,4-Dihydroxyphenylacetate. 4-Hydroxyphenylacetate + Oxygen + NADH + H+ <=> 3,4-Dihydroxyphenylacetate + NAD+ + H2O (R02698, EC 1.14.14.9). Catalysed by 4-hydroxyphenylacetate 3-monooxygenase: IJ21_24840, IJ21_24850.
- LL-2,6-Diaminoheptanedioate <=> meso-2,6-Diaminoheptanedioate (R02735, EC 5.1.1.7). Catalysed by diaminopimelate epimerase: IJ21_20640.
- meso-2,6-Diaminoheptanedioate <=> L-Lysine. meso-2,6-Diaminoheptanedioate <=> L-Lysine + CO2 (R00451, EC 4.1.1.20). Catalysed by diaminopimelate decarboxylase: IJ21_23130.
- L-Fucose <=> L-Fuculose (R03163, EC 5.3.1.25, 5.3.1.3). Catalysed by L-fucose/D-arabinose isomerase: IJ21_37970.
- 2-Carboxy-2,5-dihydro-5-oxofuran-2-acetate <=> 2-Oxo-2,3-dihydrofuran-5-acetate. 2-Carboxy-2,5-dihydro-5-oxofuran-2-acetate <=> 2-Oxo-2,3-dihydrofuran-5-acetate + CO2 (R03470, EC 4.1.1.44). Catalysed by 4-carboxymuconolactone decarboxylase: IJ21_29180.
- D-Allose 6-phosphate <=> D-Allulose 6-phosphate (R09030, EC 5.3.1.6). Catalysed by ribose 5-phosphate isomerase B: IJ21_00830, IJ21_01170, IJ21_05790, IJ21_26300.
- 7-Methyl-3-oxo-6-octenoyl-CoA <=> 5-Methylhex-4-enoyl-CoA + Acetyl-CoA. 7-Methyl-3-oxo-6-octenoyl-CoA + CoA <=> 5-Methylhex-4-enoyl-CoA + Acetyl-CoA (R08091, EC 2.3.1.16). Catalysed by acetyl-CoA acyltransferase: IJ21_47170.
- 5-Methyl-3-oxo-4-hexenoyl-CoA <=> 3-Methylcrotonyl-CoA. 5-Methyl-3-oxo-4-hexenoyl-CoA + CoA <=> 3-Methylcrotonyl-CoA + Acetyl-CoA (R08095, EC 2.3.1.16). Catalysed by acetyl-CoA acyltransferase: IJ21_47170.
- 4-Hydroxyphenylglyoxylate <=> 4-Hydroxybenzaldehyde. 4-Hydroxyphenylglyoxylate <=> 4-Hydroxybenzaldehyde + CO2 (R02672, EC 4.1.1.7). Catalysed by benzoylformate decarboxylase: IJ21_10200.
- O-Phospho-L-serine <=> 3-Phosphonooxypyruvate. O-Phospho-L-serine + 2-Oxoglutarate <=> 3-Phosphonooxypyruvate + L-Glutamate (R04173, EC 2.6.1.52). Catalysed by phosphoserine aminotransferase: IJ21_14190.
- 2,3,4,5-Tetrahydrodipicolinate <=> (2S,4S)-4-Hydroxy-2,3,4,5-tetrahydrodipicolinate. 2,3,4,5-Tetrahydrodipicolinate + NAD+ + H2O <=> (2S,4S)-4-Hydroxy-2,3,4,5-tetrahydrodipicolinate + NADH + H+ (R04198, EC 1.17.1.8). Catalysed by 4-hydroxy-tetrahydrodipicolinate reductase: IJ21_24000.
- 2,3,4,5-Tetrahydrodipicolinate <=> (2S,4S)-4-Hydroxy-2,3,4,5-tetrahydrodipicolinate. 2,3,4,5-Tetrahydrodipicolinate + NADP+ + H2O <=> (2S,4S)-4-Hydroxy-2,3,4,5-tetrahydrodipicolinate + NADPH + H+ (R04199, EC 1.17.1.8). Catalysed by 4-hydroxy-tetrahydrodipicolinate reductase: IJ21_24000.
- N-Succinyl-LL-2,6-diaminoheptanedioate <=> N-Succinyl-2-L-amino-6-oxoheptanedioate. N-Succinyl-LL-2,6-diaminoheptanedioate + 2-Oxoglutarate <=> N-Succinyl-2-L-amino-6-oxoheptanedioate + L-Glutamate (R04475, EC 2.6.1.17). Catalysed by acetylornithine/N-succinyldiaminopimelate aminotransferase: IJ21_06840.
- 3-Sulfocatechol <=> 2-Hydroxymuconate. 3-Sulfocatechol + Oxygen + H2O <=> 2-Hydroxymuconate + Sulfite (R07795, EC 1.13.11.2). Catalysed by catechol 2,3-dioxygenase: IJ21_29610.
- trans-3-Chloro-2-propene-1-ol <=> trans-3-Chloroallyl aldehyde. trans-3-Chloro-2-propene-1-ol + NAD+ <=> trans-3-Chloroallyl aldehyde + NADH + H+ (R05233, EC 1.1.1.1). Catalysed by acetaldehyde dehydrogenase / alcohol dehydrogenase: IJ21_27270.
- cis-3-Chloro-2-propene-1-ol <=> cis-3-Chloroallyl aldehyde. cis-3-Chloro-2-propene-1-ol + NAD+ <=> cis-3-Chloroallyl aldehyde + NADH + H+ (R05234, EC 1.1.1.1). Catalysed by acetaldehyde dehydrogenase / alcohol dehydrogenase: IJ21_27270.
- 3-Vinylcatechol <=> 2-Hydroxy-6-oxoocta-2,4,7-trienoate. 3-Vinylcatechol + Oxygen <=> 2-Hydroxy-6-oxoocta-2,4,7-trienoate (R05404, EC 1.13.11.2). Catalysed by catechol 2,3-dioxygenase: IJ21_29610.
- Benzoylacetyl-CoA <=> Benzoyl-CoA. Benzoylacetyl-CoA + CoA <=> Benzoyl-CoA + Acetyl-CoA (R05506, EC 2.3.1.16). Catalysed by acetyl-CoA acyltransferase: IJ21_47170.
- 4-Chlorocatechol <=> 5-Chloro-2-hydroxymuconic semialdehyde. 4-Chlorocatechol + Oxygen <=> 5-Chloro-2-hydroxymuconic semialdehyde (R05406, EC 1.13.11.2). Catalysed by catechol 2,3-dioxygenase: IJ21_29610.
- Urea-1-carboxylate <=> CO2. Urea-1-carboxylate + H2O <=> 2 CO2 + 2 Ammonia (R00005, EC 3.5.1.54). Catalysed by allophanate hydrolase: IJ21_00120.
- Biuret <=> Urea-1-carboxylate. Biuret + H2O <=> Urea-1-carboxylate + Ammonia (R05563, EC 3.5.1.84). Catalysed by biuret amidohydrolase: IJ21_00130.
- D-Mannonate <=> 2-Dehydro-3-deoxy-D-gluconate. D-Mannonate <=> 2-Dehydro-3-deoxy-D-gluconate + H2O (R05606, EC 4.2.1.8). Catalysed by mannonate dehydratase: IJ21_13260, IJ21_32310; mannonate dehydratase: IJ21_12150, IJ21_38190.
- 1-Hydroxymethylnaphthalene <=> 1-Naphthaldehyde. 1-Hydroxymethylnaphthalene + NAD+ <=> 1-Naphthaldehyde + NADH + H+ (R06917, EC 1.1.1.1). Catalysed by acetaldehyde dehydrogenase / alcohol dehydrogenase: IJ21_27270.
- (2-Naphthyl)methanol <=> 2-Naphthaldehyde. (2-Naphthyl)methanol + NAD+ <=> 2-Naphthaldehyde + NADH + H+ (R06927, EC 1.1.1.1). Catalysed by acetaldehyde dehydrogenase / alcohol dehydrogenase: IJ21_27270.
- 2-Phenylacetamide <=> Phenylacetic acid. 2-Phenylacetamide + H2O <=> Phenylacetic acid + Ammonia (R02540, EC 3.5.1.4). Catalysed by amidase: IJ21_32270, IJ21_43070.
- Phenylacetonitrile <=> Phenylacetic acid. Phenylacetonitrile + 2 H2O <=> Phenylacetic acid + Ammonia (R07855, EC 3.5.5.1). Catalysed by nitrilase: IJ21_31630.
- alpha-Oxo-benzeneacetic acid <=> Benzaldehyde. alpha-Oxo-benzeneacetic acid <=> Benzaldehyde + CO2 (R01764, EC 4.1.1.7). Catalysed by benzoylformate decarboxylase: IJ21_10200.
- Benzonitrile <=> Benzoate. Benzonitrile + 2 H2O <=> Benzoate + Ammonia (R05591, EC 3.5.5.1). Catalysed by nitrilase: IJ21_31630.
- Benzamide <=> Benzoate. Benzamide + H2O <=> Benzoate + Ammonia (R05590, EC 3.5.1.4). Catalysed by amidase: IJ21_32270, IJ21_43070.
- 2,4-Diamino-6-nitrotoluene <=> 2,4-Diamino-6-hydroxylaminotoluene (R08034, EC 1.2.7.1). Catalysed by pyruvate ferredoxin oxidoreductase alpha subunit: IJ21_26380; pyruvate ferredoxin oxidoreductase gamma subunit: IJ21_26370.
- L-Fucono-1,5-lactone <=> L-Fuconate. L-Fucono-1,5-lactone + H2O <=> L-Fuconate (R10689, EC 3.1.1.120). Catalysed by L-fucono-1,5-lactonase: IJ21_38760.
- 1D-chiro-Inositol <=> 1-Keto-D-chiro-inositol. 1D-chiro-Inositol + NAD+ <=> 1-Keto-D-chiro-inositol + NADH + H+ (R09951, EC 1.1.1.369). Catalysed by myo-inositol 2-dehydrogenase / D-chiro-inositol 1-dehydrogenase: IJ21_22530, IJ21_27580.
- Methanesulfonic acid <=> Sulfite. Methanesulfonic acid + Reduced FMN + Oxygen <=> FMN + Sulfite + H2O + Formaldehyde (R10206, EC 1.14.14.34, 1.14.14.5). Catalysed by FMN reductase: IJ21_38890, IJ21_46950; alkanesulfonate monooxygenase: IJ21_24830, IJ21_32760, IJ21_33290, IJ21_37310, IJ21_38910, IJ21_42680.
- 3,24-Dioxocholest-4-en-26-oyl-CoA <=> 3-Oxochol-4-en-24-oyl-CoA. 3,24-Dioxocholest-4-en-26-oyl-CoA + CoA <=> 3-Oxochol-4-en-24-oyl-CoA + Propanoyl-CoA (R13467, EC 2.3.1.16). Catalysed by acetyl-CoA acyltransferase: IJ21_47170.
- 3,22-Dioxochol-4-en-24-oyl-CoA <=> 3-Oxopregnene-20-carboxyl-CoA. 3,22-Dioxochol-4-en-24-oyl-CoA + CoA <=> 3-Oxopregnene-20-carboxyl-CoA + Acetyl-CoA (R13471, EC 2.3.1.16). Catalysed by acetyl-CoA acyltransferase: IJ21_47170.
- 3-[(3aS,4S,5R,7aS)-5-Hydroxy-7a-methyl-1-oxooctahydro-1H-inden-4-yl]-3-oxopropanoyl-CoA <=> (3aS,4S,5R,7aS)-5-Hydroxy-7a-methyl-1-oxooctahydro-1H-indene-4-carboxyl-CoA + Acetyl-CoA. 3-[(3aS,4S,5R,7aS)-5-Hydroxy-7a-methyl-1-oxooctahydro-1H-inden-4-yl]-3-oxopropanoyl-CoA + CoA <=> (3aS,4S,5R,7aS)-5-Hydroxy-7a-methyl-1-oxooctahydro-1H-indene-4-carboxyl-CoA + Acetyl-CoA (R13479, EC 2.3.1.16). Catalysed by acetyl-CoA acyltransferase: IJ21_47170.
- 9-Carboxy-6-methyl-3,7-dioxononanoyl-CoA <=> 7-Carboxy-4-methyl-5-oxoheptanoyl-CoA. 9-Carboxy-6-methyl-3,7-dioxononanoyl-CoA + CoA <=> 7-Carboxy-4-methyl-5-oxoheptanoyl-CoA + Acetyl-CoA (R13483, EC 2.3.1.16). Catalysed by acetyl-CoA acyltransferase: IJ21_47170.

[Other genes on the map]
- IJ21_12740: 5-keto-4-deoxyuronate isomerase [K01815; EC 5.3.1.17]
- IJ21_30610: fucose isomerase [K02431; EC 5.1.3.29]
- IJ21_23560: ferredoxin [K04755]
- IJ21_23580: ferredoxin [K04755]
- IJ21_24860: alkanesulfonate monooxygenase [K17228; EC 1.14.14.35]

[Modules complete in this genome]
- Ectoine biosynthesis, aspartate => ectoine (M00033)
- Formaldehyde assimilation, ribulose monophosphate pathway (M00345)
- Pentose phosphate pathway (Pentose phosphate cycle) (M00004)
- Pentose phosphate pathway, oxidative phase, glucose-6P => ribulose-5P (M00006)
- Pentose phosphate pathway, non-oxidative phase, fructose-6P => ribose-5P (M00007)
- Assimilatory sulfate reduction, sulfate => H2S (M00176)
- Galacturonate degradation, bacteria, galacturonate => pyruvate + glyceraldehyde-3P (M00631)
- Phosphate acetyltransferase-acetate kinase pathway, acetyl-CoA => acetate (M00579)
- CAM (Crassulacean acid metabolism), dark (M00168)
